Vitamin B12 metabolism in Bacteroidales nov ERR2221200
Subsystem of AGORA2 Bacteroidales nov ERR2221200, a genome-scale metabolic model of Bacteroidales nov ERR2221200, version 2.01. It holds 6 reactions.

1. Cobinamide adenyltransferase, EC 2.5.1.17
   ATP + Cobinamide + H+ <-> Adenosyl cobinamide + triphosphate(5-)  (cytosol)
   MetaNetX MNXR81868

2. Adenosyl cobinamide kinase, EC 2.7.1.156
   Adenosyl cobinamide + ATP -> Adenosyl cobinamide phosphate + ADP + H+  (cytosol)
   MetaNetX MNXR81559

3. Adenosyl cobinamide phosphate guanyltransferase, EC 2.7.1.156
   Adenosyl cobinamide phosphate + GTP + H+ -> Adenosine-GDP-cobinamide + Diphosphate  (cytosol)
   MetaNetX MNXR356

4. Adenosylcobalamin 5-phosphate synthase, EC 3.1.3.73
   Adenosine-GDP-cobinamide + N1-(alpha-D-ribosyl)-5,6-dimethylbenzimidazole -> Adenosylcobalamin + GMP + H+  (cytosol)
   MetaNetX MNXR81563

5. Oxygen Independent coproporphyrinogen-III oxidase, EC 1.3.99.22
   2 S-Adenosyl-L-methionine + Coproporphyrinogen III -> 2 CO2 + 2 5-Deoxyadenosine + 2 L-methionine + Protoporphyrinogen IX  (cytosol)
   MetaNetX MNXR1273

6. alpha-ribazole 5-phosphate phosphatase, EC 3.1.3.-
   N1-(5-Phospho-alpha-D-ribosyl)-5,6-dimethylbenzimidazole + H2O -> phosphate + N1-(alpha-D-ribosyl)-5,6-dimethylbenzimidazole  (cytosol)
   MetaNetX MNXR4671